Pathway: Biosynthesis of secondary metabolites - Corynebacterium ammoniagenes (part 1 of 2)
KEGG pathway camg01110
Organism: Corynebacterium ammoniagenes (Prokaryotes > Bacteria > Actinomycetota > Corynebacterium)
Projected from a reference pathway through KEGG orthologs, so not all of it need apply to this organism.
Class: Pathway map

Valine/isoleucine biosynthesis, pyruvate => valine / 2-oxobutanoate => isoleucine (module M00019, complete in this genome)
1) Pyruvate <=> (S)-2-Acetolactate. (S)-2-Acetolactate + CO2 <=> 2 Pyruvate (R00226, EC 2.2.1.6). Catalysed by acetolactate synthase I/II/III large subunit: CAMM_03680, CAMM_03720, CAMM_07905; acetolactate synthase I/III small subunit: CAMM_07900.
2) (S)-2-Acetolactate <=> 3-Hydroxy-3-methyl-2-oxobutanoic acid (R05071, EC 1.1.1.86). Catalysed by ketol-acid reductoisomerase: CAMM_07895.
3) 3-Hydroxy-3-methyl-2-oxobutanoic acid <=> (R)-2,3-Dihydroxy-3-methylbutanoate. (R)-2,3-Dihydroxy-3-methylbutanoate + NADP+ <=> 3-Hydroxy-3-methyl-2-oxobutanoic acid + NADPH + H+ (R04440, EC 1.1.1.86). Catalysed by ketol-acid reductoisomerase: CAMM_07895.
Alternative to steps 2-3: (S)-2-Acetolactate => (R)-2,3-Dihydroxy-3-methylbutanoate. (R)-2,3-Dihydroxy-3-methylbutanoate + NADP+ <=> (S)-2-Acetolactate + NADPH + H+ (R04439, EC 1.1.1.86). Catalysed by ketol-acid reductoisomerase: CAMM_07895.
4) (R)-2,3-Dihydroxy-3-methylbutanoate <=> 3-Methyl-2-oxobutanoic acid. (R)-2,3-Dihydroxy-3-methylbutanoate <=> 3-Methyl-2-oxobutanoic acid + H2O (R04441, EC 4.2.1.9). Catalysed by dihydroxy-acid dehydratase: CAMM_07915.
5) 3-Methyl-2-oxobutanoic acid <=> L-Valine. L-Valine + 2-Oxoglutarate <=> 3-Methyl-2-oxobutanoic acid + L-Glutamate (R01214, EC 2.6.1.42). Catalysed by branched-chain amino acid aminotransferase: CAMM_04865.
6) New starting compound: 2-Oxobutanoate <=> (S)-2-Aceto-2-hydroxybutanoate. Pyruvate + 2-Oxobutanoate <=> (S)-2-Aceto-2-hydroxybutanoate + CO2 (R08648, EC 2.2.1.6). Catalysed by acetolactate synthase I/II/III large subunit: CAMM_03680, CAMM_03720, CAMM_07905; acetolactate synthase I/III small subunit: CAMM_07900.
7) (S)-2-Aceto-2-hydroxybutanoate <=> (R)-3-Hydroxy-3-methyl-2-oxopentanoate (R05069, EC 1.1.1.86). Catalysed by ketol-acid reductoisomerase: CAMM_07895.
8) (R)-3-Hydroxy-3-methyl-2-oxopentanoate <=> (R)-2,3-Dihydroxy-3-methylpentanoate. (R)-2,3-Dihydroxy-3-methylpentanoate + NADP+ <=> (R)-3-Hydroxy-3-methyl-2-oxopentanoate + NADPH + H+ (R05068, EC 1.1.1.86). Catalysed by ketol-acid reductoisomerase: CAMM_07895.
9) (R)-2,3-Dihydroxy-3-methylpentanoate <=> (S)-3-Methyl-2-oxopentanoic acid. (R)-2,3-Dihydroxy-3-methylpentanoate <=> (S)-3-Methyl-2-oxopentanoic acid + H2O (R05070, EC 4.2.1.9). Catalysed by dihydroxy-acid dehydratase: CAMM_07915.
10) (S)-3-Methyl-2-oxopentanoic acid <=> L-Isoleucine. L-Isoleucine + 2-Oxoglutarate <=> (S)-3-Methyl-2-oxopentanoic acid + L-Glutamate (R02199, EC 2.6.1.42). Catalysed by branched-chain amino acid aminotransferase: CAMM_04865.

Histidine biosynthesis, PRPP => histidine (module M00026, complete in this genome)
1) 5-Phospho-alpha-D-ribose 1-diphosphate <=> 1-(5-Phospho-D-ribosyl)-ATP. 1-(5-Phospho-D-ribosyl)-ATP + Diphosphate <=> ATP + 5-Phospho-alpha-D-ribose 1-diphosphate (R01071, EC 2.4.2.17). Catalysed by ATP phosphoribosyltransferase: CAMM_06765.
2) 1-(5-Phospho-D-ribosyl)-ATP <=> Phosphoribosyl-AMP. 1-(5-Phospho-D-ribosyl)-ATP + H2O <=> Phosphoribosyl-AMP + Diphosphate (R04035, EC 3.6.1.31). Catalysed by phosphoribosyl-ATP pyrophosphohydrolase: hisE (CAMM_06770).
3) Phosphoribosyl-AMP <=> 5-(5-Phospho-D-ribosylaminoformimino)-1-(5-phosphoribosyl)-imidazole-4-carboxamide. Phosphoribosyl-AMP + H2O <=> 5-(5-Phospho-D-ribosylaminoformimino)-1-(5-phosphoribosyl)-imidazole-4-carboxamide (R04037, EC 3.5.4.19). Catalysed by phosphoribosyl-AMP cyclohydrolase: CAMM_05300.
4) 5-(5-Phospho-D-ribosylaminoformimino)-1-(5-phosphoribosyl)-imidazole-4-carboxamide <=> N-(5'-Phospho-D-1'-ribulosylformimino)-5-amino-1-(5''-phospho-D-ribosyl)-4-imidazolecarboxamide (R04640, EC 5.3.1.16). Catalysed by phosphoribosyl isomerase A: CAMM_05285.
5) N-(5'-Phospho-D-1'-ribulosylformimino)-5-amino-1-(5''-phospho-D-ribosyl)-4-imidazolecarboxamide <=> D-erythro-1-(Imidazol-4-yl)glycerol 3-phosphate. N-(5'-Phospho-D-1'-ribulosylformimino)-5-amino-1-(5''-phospho-D-ribosyl)-4-imidazolecarboxamide + L-Glutamine <=> D-erythro-1-(Imidazol-4-yl)glycerol 3-phosphate + 1-(5'-Phosphoribosyl)-5-amino-4-imidazolecarboxamide + L-Glutamate (R04558, EC 4.3.2.10). Catalysed by imidazole glycerol-phosphate synthase subunit HisF: CAMM_05295; imidazole glycerol-phosphate synthase subunit HisH: CAMM_05280.
6) D-erythro-1-(Imidazol-4-yl)glycerol 3-phosphate <=> 3-(Imidazol-4-yl)-2-oxopropyl phosphate. D-erythro-1-(Imidazol-4-yl)glycerol 3-phosphate <=> 3-(Imidazol-4-yl)-2-oxopropyl phosphate + H2O (R03457, EC 4.2.1.19). Catalysed by imidazoleglycerol-phosphate dehydratase: CAMM_05265.
7) 3-(Imidazol-4-yl)-2-oxopropyl phosphate <=> L-Histidinol phosphate. L-Histidinol phosphate + 2-Oxoglutarate <=> 3-(Imidazol-4-yl)-2-oxopropyl phosphate + L-Glutamate (R03243, EC 2.6.1.9). Catalysed by histidinol-phosphate aminotransferase: CAMM_05260, CAMM_12610.
8) L-Histidinol phosphate <=> L-Histidinol. L-Histidinol phosphate + H2O <=> L-Histidinol + Orthophosphate (R03013, EC 3.1.3.15). Catalysed by histidinol-phosphatase: CAMM_09775.
9) L-Histidinol <=> L-Histidinal. L-Histidinol + NAD+ <=> L-Histidinal + NADH + H+ (R03012, EC 1.1.1.23). Catalysed by histidinol dehydrogenase: CAMM_05255.
10) L-Histidinal <=> L-Histidine. L-Histidinal + H2O + NAD+ <=> L-Histidine + NADH + H+ (R01163, EC 1.1.1.23). Catalysed by histidinol dehydrogenase: CAMM_05255.

C5 isoprenoid biosynthesis, non-mevalonate pathway (module M00096, complete in this genome)
1) D-Glyceraldehyde 3-phosphate + Pyruvate <=> 1-Deoxy-D-xylulose 5-phosphate. Pyruvate + D-Glyceraldehyde 3-phosphate <=> 1-Deoxy-D-xylulose 5-phosphate + CO2 (R05636, EC 2.2.1.7). Catalysed by 1-deoxy-D-xylulose-5-phosphate synthase: CAMM_06135.
2) 1-Deoxy-D-xylulose 5-phosphate <=> 2-C-Methyl-D-erythritol 4-phosphate. 2-C-Methyl-D-erythritol 4-phosphate + NADP+ <=> 1-Deoxy-D-xylulose 5-phosphate + NADPH + H+ (R05688, EC 1.1.1.267). Catalysed by 1-deoxy-D-xylulose-5-phosphate reductoisomerase: CAMM_05615.
3) 2-C-Methyl-D-erythritol 4-phosphate <=> 4-(Cytidine 5'-diphospho)-2-C-methyl-D-erythritol. 2-C-Methyl-D-erythritol 4-phosphate + CTP <=> 4-(Cytidine 5'-diphospho)-2-C-methyl-D-erythritol + Diphosphate (R05633, EC 2.7.7.60). Catalysed by 2-C-methyl-D-erythritol 4-phosphate cytidylyltransferase: CAMM_11095.
4) 4-(Cytidine 5'-diphospho)-2-C-methyl-D-erythritol <=> 2-Phospho-4-(cytidine 5'-diphospho)-2-C-methyl-D-erythritol. 4-(Cytidine 5'-diphospho)-2-C-methyl-D-erythritol + ATP <=> 2-Phospho-4-(cytidine 5'-diphospho)-2-C-methyl-D-erythritol + ADP (R05634, EC 2.7.1.148). Catalysed by 4-diphosphocytidyl-2-C-methyl-D-erythritol kinase: CAMM_09270.
5) 2-Phospho-4-(cytidine 5'-diphospho)-2-C-methyl-D-erythritol <=> 2-C-Methyl-D-erythritol 2,4-cyclodiphosphate. 2-Phospho-4-(cytidine 5'-diphospho)-2-C-methyl-D-erythritol <=> 2-C-Methyl-D-erythritol 2,4-cyclodiphosphate + CMP (R05637, EC 4.6.1.12). Catalysed by 2-C-methyl-D-erythritol 2,4-cyclodiphosphate synthase: CAMM_11090.
6) 2-C-Methyl-D-erythritol 2,4-cyclodiphosphate <=> 1-Hydroxy-2-methyl-2-butenyl 4-diphosphate. 2-C-Methyl-D-erythritol 2,4-cyclodiphosphate + 2 Reduced ferredoxin <=> 1-Hydroxy-2-methyl-2-butenyl 4-diphosphate + H2O + 2 Oxidized ferredoxin (R08689, EC 1.17.7.1). Catalysed by (E)-4-hydroxy-3-methylbut-2-enyl-diphosphate synthase: CAMM_05625. Alternatively: 1-Hydroxy-2-methyl-2-butenyl 4-diphosphate + H2O + Oxidized flavodoxin <=> 2-C-Methyl-D-erythritol 2,4-cyclodiphosphate + Reduced flavodoxin (R10859, EC 1.17.7.3). Catalysed by (E)-4-hydroxy-3-methylbut-2-enyl-diphosphate synthase: CAMM_05625.
7) 1-Hydroxy-2-methyl-2-butenyl 4-diphosphate <=> Isopentenyl diphosphate. 1-Hydroxy-2-methyl-2-butenyl 4-diphosphate + 2 Reduced ferredoxin + 2 H+ <=> Isopentenyl diphosphate + 2 Oxidized ferredoxin + H2O (R05884, EC 1.17.7.4). Catalysed by 4-hydroxy-3-methylbut-2-en-1-yl diphosphate reductase: CAMM_08900.
8) Isopentenyl diphosphate <=> Dimethylallyl diphosphate (R01123, EC 5.3.3.2). Catalysed by isopentenyl-diphosphate Delta-isomerase: CAMM_04115.

Threonine biosynthesis, aspartate => homoserine => threonine (module M00018, complete in this genome)
1) L-Aspartate <=> 4-Phospho-L-aspartate. ATP + L-Aspartate <=> ADP + 4-Phospho-L-aspartate (R00480, EC 2.7.2.4). Catalysed by aspartate kinase: CAMM_01390.
2) 4-Phospho-L-aspartate <=> L-Aspartate 4-semialdehyde. L-Aspartate 4-semialdehyde + Orthophosphate + NADP+ <=> 4-Phospho-L-aspartate + NADPH + H+ (R02291, EC 1.2.1.11). Catalysed by aspartate-semialdehyde dehydrogenase: CAMM_01395.
3) L-Aspartate 4-semialdehyde <=> L-Homoserine. L-Homoserine + NAD+ <=> L-Aspartate 4-semialdehyde + NADH + H+ (R01773, EC 1.1.1.3). Catalysed by homoserine dehydrogenase: CAMM_08260. Alternatively: L-Homoserine + NADP+ <=> L-Aspartate 4-semialdehyde + NADPH + H+ (R01775, EC 1.1.1.3). Catalysed by homoserine dehydrogenase: CAMM_08260.
4) L-Homoserine <=> O-Phospho-L-homoserine. ATP + L-Homoserine <=> ADP + O-Phospho-L-homoserine (R01771, EC 2.7.1.39). Catalysed by homoserine kinase: CAMM_08255.
5) O-Phospho-L-homoserine <=> L-Threonine. O-Phospho-L-homoserine + H2O <=> L-Threonine + Orthophosphate (R01466, EC 4.2.3.1). Catalysed by threonine synthase: CAMM_04765.

Leucine biosynthesis, 2-oxoisovalerate => 2-oxoisocaproate (module M00432, complete in this genome)
1) 3-Methyl-2-oxobutanoic acid + Acetyl-CoA <=> alpha-Isopropylmalate. alpha-Isopropylmalate + CoA <=> Acetyl-CoA + 3-Methyl-2-oxobutanoic acid + H2O (R01213, EC 2.3.3.13). Catalysed by 2-isopropylmalate synthase: CAMM_01375.
2) alpha-Isopropylmalate <=> (2R,3S)-3-Isopropylmalate. alpha-Isopropylmalate <=> 2-Isopropylmaleate + H2O (R03968, EC 4.2.1.33). Catalysed by 3-isopropylmalate/(R)-2-methylmalate dehydratase large subunit: CAMM_07605; 3-isopropylmalate/(R)-2-methylmalate dehydratase small subunit: CAMM_07600. Then: (2R,3S)-3-Isopropylmalate <=> 2-Isopropylmaleate + H2O (R04001, EC 4.2.1.33). Catalysed by 3-isopropylmalate/(R)-2-methylmalate dehydratase large subunit: CAMM_07605; 3-isopropylmalate/(R)-2-methylmalate dehydratase small subunit: CAMM_07600.
3) (2R,3S)-3-Isopropylmalate => 4-Methyl-2-oxopentanoate. (2R,3S)-3-Isopropylmalate + NAD+ <=> (2S)-2-Isopropyl-3-oxosuccinate + NADH + H+ (R04426, EC 1.1.1.85). Catalysed by 3-isopropylmalate dehydrogenase: CAMM_07870. Then: 4-Methyl-2-oxopentanoate + CO2 <=> (2S)-2-Isopropyl-3-oxosuccinate (R01652). Non-enzymatic.

dTDP-L-Rha biosynthesis, Glc-1P => dTDP-L-Rha (module M00793, complete in this genome)
1) D-Glucose 1-phosphate <=> dTDP-glucose. dTTP + D-Glucose 1-phosphate <=> Diphosphate + dTDP-glucose (R02328, EC 2.7.7.24). Catalysed by glucose-1-phosphate thymidylyltransferase: CAMM_01790.
2) dTDP-glucose <=> dTDP-4-oxo-6-deoxy-D-glucose. dTDP-glucose <=> dTDP-4-oxo-6-deoxy-D-glucose + H2O (R06513, EC 4.2.1.46). Catalysed by dTDP-glucose 4,6-dehydratase: CAMM_01800.
3) dTDP-4-oxo-6-deoxy-D-glucose <=> dTDP-4-dehydro-beta-L-rhamnose (R06514, EC 5.1.3.13). Catalysed by dTDP-4-dehydrorhamnose 3,5-epimerase/reductase: CAMM_01795.
4) dTDP-4-dehydro-beta-L-rhamnose <=> dTDP-L-rhamnose. dTDP-L-rhamnose + NADP+ <=> dTDP-4-dehydro-beta-L-rhamnose + NADPH + H+ (R02777, EC 1.1.1.133). Catalysed by dTDP-4-dehydrorhamnose 3,5-epimerase/reductase: CAMM_01795.

C10-C20 isoprenoid biosynthesis, bacteria (module M00364, complete in this genome)
1) Dimethylallyl diphosphate + Isopentenyl diphosphate <=> Geranyl diphosphate. Dimethylallyl diphosphate + Isopentenyl diphosphate <=> Diphosphate + Geranyl diphosphate (R01658, EC 2.5.1.1). Catalysed by geranylgeranyl diphosphate synthase, type I: CAMM_04975.
2) Geranyl diphosphate + Isopentenyl diphosphate <=> trans,trans-Farnesyl diphosphate. Geranyl diphosphate + Isopentenyl diphosphate <=> Diphosphate + trans,trans-Farnesyl diphosphate (R02003, EC 2.5.1.10). Catalysed by geranylgeranyl diphosphate synthase, type I: CAMM_04975.
3) trans,trans-Farnesyl diphosphate + Isopentenyl diphosphate <=> Geranylgeranyl diphosphate. trans,trans-Farnesyl diphosphate + Isopentenyl diphosphate <=> Diphosphate + Geranylgeranyl diphosphate (R02061, EC 2.5.1.29). Catalysed by geranylgeranyl diphosphate synthase, type I: CAMM_04975.

Cysteine biosynthesis, serine => cysteine (module M00021, complete in this genome)
1) L-Serine <=> O-Acetyl-L-serine. L-Serine + Acetyl-CoA <=> O-Acetyl-L-serine + CoA (R00586, EC 2.3.1.30). Catalysed by serine O-acetyltransferase: CAMM_10730.
2) O-Acetyl-L-serine + Hydrogen sulfide <=> L-Cysteine. O-Acetyl-L-serine + Hydrogen sulfide <=> L-Cysteine + Acetate (R00897, EC 2.5.1.47). Catalysed by cysteine synthase: CAMM_10725.

Heme biosynthesis, plants and bacteria, glutamate => heme (module M00121, partly present)
1) L-Glutamate <=> L-Glutamyl-tRNA(Glu). tRNA(Glu) + L-Glutamate + ATP <=> L-Glutamyl-tRNA(Glu) + Diphosphate + AMP (R05578, EC 6.1.1.17). Catalysed by glutamyl-tRNA synthetase: CAMM_07830.
2) L-Glutamyl-tRNA(Glu) <=> (S)-4-Amino-5-oxopentanoate. L-Glutamyl-tRNA(Glu) + NADPH + H+ <=> (S)-4-Amino-5-oxopentanoate + tRNA(Glu) + NADP+ (R04109, EC 1.2.1.70). Catalysed by glutamyl-tRNA reductase: CAMM_02015.
3) (S)-4-Amino-5-oxopentanoate <=> 5-Aminolevulinate. 5-Aminolevulinate <=> (S)-4-Amino-5-oxopentanoate (R02272, EC 5.4.3.8). Catalysed by glutamate-1-semialdehyde 2,1-aminomutase: CAMM_02070.
4) 5-Aminolevulinate <=> Porphobilinogen. 2 5-Aminolevulinate <=> Porphobilinogen + 2 H2O (R00036, EC 4.2.1.24). Catalysed by porphobilinogen synthase: CAMM_02030.
5) Porphobilinogen <=> Hydroxymethylbilane. 4 Porphobilinogen + H2O <=> Hydroxymethylbilane + 4 Ammonia (R00084, EC 2.5.1.61). Catalysed by hydroxymethylbilane synthase: CAMM_02020.
6) Hydroxymethylbilane <=> Uroporphyrinogen III. Hydroxymethylbilane <=> Uroporphyrinogen III + H2O (R03165, EC 4.2.1.75). Catalysed by uroporphyrinogen III methyltransferase / synthase: CAMM_02025.
7) Uroporphyrinogen III <=> Coproporphyrinogen III. Uroporphyrinogen III <=> Coproporphyrinogen III + 4 CO2 (R03197, EC 4.1.1.37). Catalysed by uroporphyrinogen decarboxylase: CAMM_02045.
8) Coproporphyrinogen III <=> Protoporphyrinogen IX. Reaction R03220 or R06895. No gene is listed for this step.
9) Protoporphyrinogen IX <=> Protoporphyrin. Protoporphyrinogen IX + 3 Oxygen <=> Protoporphyrin + 3 Hydrogen peroxide (R03222, EC 1.3.3.4). Catalysed by protoporphyrinogen/coproporphyrinogen III oxidase: CAMM_02050, CAMM_08700.
10) Protoporphyrin <=> Heme. Protoporphyrin + Fe2+ <=> Heme + 2 H+ (R00310, EC 4.98.1.1). Catalysed by protoporphyrin/coproporphyrin ferrochelatase: CAMM_06840.

Riboflavin biosynthesis, plants and bacteria, GTP => riboflavin/FMN/FAD (module M00125, partly present)
1) GTP <=> 2,5-Diamino-6-(5-phospho-D-ribosylamino)pyrimidin-4(3H)-one. GTP + 4 H2O <=> Formate + 2,5-Diamino-6-(5-phospho-D-ribosylamino)pyrimidin-4(3H)-one + 2 Orthophosphate (R00425, EC 3.5.4.25). Catalysed by 3,4-dihydroxy 2-butanone 4-phosphate synthase / GTP cyclohydrolase II: CAMM_07090.
2) 2,5-Diamino-6-(5-phospho-D-ribosylamino)pyrimidin-4(3H)-one <=> 5-Amino-6-(5'-phosphoribosylamino)uracil. 2,5-Diamino-6-(5-phospho-D-ribosylamino)pyrimidin-4(3H)-one + H2O <=> 5-Amino-6-(5'-phosphoribosylamino)uracil + Ammonia (R03459, EC 3.5.4.26). Catalysed by diaminohydroxyphosphoribosylaminopyrimidine deaminase / 5-amino-6-(5-phosphoribosylamino)uracil reductase: CAMM_07100.
3) 5-Amino-6-(5'-phosphoribosylamino)uracil <=> 5-Amino-6-(5'-phospho-D-ribitylamino)uracil. 5-Amino-6-(5'-phospho-D-ribitylamino)uracil + NADP+ <=> 5-Amino-6-(5'-phosphoribosylamino)uracil + NADPH + H+ (R03458, EC 1.1.1.193). Catalysed by diaminohydroxyphosphoribosylaminopyrimidine deaminase / 5-amino-6-(5-phosphoribosylamino)uracil reductase: CAMM_07100.
4) 5-Amino-6-(5'-phospho-D-ribitylamino)uracil <=> 5-Amino-6-(1-D-ribitylamino)uracil. Reaction R07280. No gene is listed for this step.
5) New starting compound: D-Ribulose 5-phosphate <=> L-3,4-Dihydroxybutan-2-one 4-phosphate. D-Ribulose 5-phosphate <=> L-3,4-Dihydroxybutan-2-one 4-phosphate + Formate (R07281, EC 4.1.99.12). Catalysed by 3,4-dihydroxy 2-butanone 4-phosphate synthase / GTP cyclohydrolase II: CAMM_07090.
6) 5-Amino-6-(1-D-ribitylamino)uracil + L-3,4-Dihydroxybutan-2-one 4-phosphate <=> 6,7-Dimethyl-8-(D-ribityl)lumazine. 5-Amino-6-(1-D-ribitylamino)uracil + L-3,4-Dihydroxybutan-2-one 4-phosphate <=> 6,7-Dimethyl-8-(D-ribityl)lumazine + 2 H2O + Orthophosphate (R04457, EC 2.5.1.78). Catalysed by 6,7-dimethyl-8-ribityllumazine synthase: CAMM_07085.
7) 6,7-Dimethyl-8-(D-ribityl)lumazine <=> Riboflavin. 2 6,7-Dimethyl-8-(D-ribityl)lumazine <=> Riboflavin + 5-Amino-6-(1-D-ribitylamino)uracil (R00066, EC 2.5.1.9). Catalysed by riboflavin synthase: CAMM_07095.
8) Riboflavin <=> FMN. ATP + Riboflavin <=> ADP + FMN (R00549, EC 2.7.1.26). Catalysed by riboflavin kinase / FMN adenylyltransferase: CAMM_05745.
9) FMN <=> FAD. ATP + FMN <=> Diphosphate + FAD (R00161, EC 2.7.7.2). Catalysed by riboflavin kinase / FMN adenylyltransferase: CAMM_05745.

Lysine biosynthesis, DAP aminotransferase pathway, aspartate => lysine (module M00527, partly present)
1) L-Aspartate <=> 4-Phospho-L-aspartate. Reaction R00480 (CAMM_01390), as in step 1 of module M00018.
2) 4-Phospho-L-aspartate <=> L-Aspartate 4-semialdehyde. Reaction R02291 (CAMM_01395), as in step 2 of module M00018.
3) L-Aspartate 4-semialdehyde <=> (2S,4S)-4-Hydroxy-2,3,4,5-tetrahydrodipicolinate. L-Aspartate 4-semialdehyde + Pyruvate <=> (2S,4S)-4-Hydroxy-2,3,4,5-tetrahydrodipicolinate + H2O (R10147, EC 4.3.3.7). Catalysed by 4-hydroxy-tetrahydrodipicolinate synthase: CAMM_05785, CAMM_08695, CAMM_10370.
4) (2S,4S)-4-Hydroxy-2,3,4,5-tetrahydrodipicolinate <=> 2,3,4,5-Tetrahydrodipicolinate. 2,3,4,5-Tetrahydrodipicolinate + NAD+ + H2O <=> (2S,4S)-4-Hydroxy-2,3,4,5-tetrahydrodipicolinate + NADH + H+ (R04198, EC 1.17.1.8). Catalysed by 4-hydroxy-tetrahydrodipicolinate reductase: CAMM_05775. Alternatively: 2,3,4,5-Tetrahydrodipicolinate + NADP+ + H2O <=> (2S,4S)-4-Hydroxy-2,3,4,5-tetrahydrodipicolinate + NADPH + H+ (R04199, EC 1.17.1.8). Catalysed by 4-hydroxy-tetrahydrodipicolinate reductase: CAMM_05775.
5) 2,3,4,5-Tetrahydrodipicolinate <=> LL-2,6-Diaminoheptanedioate. Reaction R07613. No gene is listed for this step.
6) LL-2,6-Diaminoheptanedioate <=> meso-2,6-Diaminoheptanedioate (R02735, EC 5.1.1.7). Catalysed by diaminopimelate epimerase: CAMM_05910.
7) meso-2,6-Diaminoheptanedioate <=> L-Lysine. meso-2,6-Diaminoheptanedioate <=> L-Lysine + CO2 (R00451, EC 4.1.1.20). Catalysed by diaminopimelate decarboxylase: CAMM_08265.

Menaquinone biosynthesis, chorismate (+ polyprenyl-PP) => menaquinol (module M00116, partly present)
1) Chorismate <=> Isochorismate (R01717, EC 5.4.4.2). Catalysed by isochorismate synthase: CAMM_07835.
2) Isochorismate <=> 2-Succinyl-5-enolpyruvyl-6-hydroxy-3-cyclohexene-1-carboxylate. Isochorismate + 2-Oxoglutarate <=> 2-Succinyl-5-enolpyruvyl-6-hydroxy-3-cyclohexene-1-carboxylate + CO2 (R08165, EC 2.2.1.9). Catalysed by 2-succinyl-5-enolpyruvyl-6-hydroxy-3-cyclohexene-1-carboxylate synthase: CAMM_02230.
3) 2-Succinyl-5-enolpyruvyl-6-hydroxy-3-cyclohexene-1-carboxylate <=> (1R,6R)-6-Hydroxy-2-succinylcyclohexa-2,4-diene-1-carboxylate. Reaction R08166. No gene is listed for this step.
4) (1R,6R)-6-Hydroxy-2-succinylcyclohexa-2,4-diene-1-carboxylate <=> 2-Succinylbenzoate. 2-Succinylbenzoate + H2O <=> (1R,6R)-6-Hydroxy-2-succinylcyclohexa-2,4-diene-1-carboxylate (R04031, EC 4.2.1.113). Catalysed by o-succinylbenzoate synthase: CAMM_02195.
5) 2-Succinylbenzoate <=> 2-Succinylbenzoyl-CoA. ATP + 2-Succinylbenzoate + CoA <=> AMP + Diphosphate + 2-Succinylbenzoyl-CoA (R04030, EC 6.2.1.26). Catalysed by o-succinylbenzoate---CoA ligase: CAMM_02140.
6) 2-Succinylbenzoyl-CoA <=> 1,4-Dihydroxy-2-naphthoyl-CoA. 2-Succinylbenzoyl-CoA <=> 1,4-Dihydroxy-2-naphthoyl-CoA + H2O (R07263, EC 4.1.3.36). Catalysed by naphthoate synthase: CAMM_02190.
7) 1,4-Dihydroxy-2-naphthoyl-CoA <=> 1,4-Dihydroxy-2-naphthoate. Reaction R07262. No gene is listed for this step.
8) 1,4-Dihydroxy-2-naphthoate + all-trans-Polyprenyl diphosphate <=> Demethylmenaquinol. all-trans-Polyprenyl diphosphate + 1,4-Dihydroxy-2-naphthoate <=> Demethylmenaquinol + Diphosphate + CO2 (R10757, EC 2.5.1.74). Catalysed by 1,4-dihydroxy-2-naphthoate polyprenyltransferase: CAMM_02120.
9) Demethylmenaquinol <=> Menaquinol. Demethylmenaquinol + S-Adenosyl-L-methionine <=> Menaquinol + S-Adenosyl-L-homocysteine (R09736, EC 2.1.1.163). Catalysed by demethylmenaquinone methyltransferase / 2-methoxy-6-polyprenyl-1,4-benzoquinol methylase: CAMM_02245.

Shikimate pathway, phosphoenolpyruvate + erythrose-4P => chorismate (module M00022, partly present)
1) Phosphoenolpyruvate + D-Erythrose 4-phosphate <=> 2-Dehydro-3-deoxy-D-arabino-heptonate 7-phosphate. Phosphoenolpyruvate + D-Erythrose 4-phosphate + H2O <=> 2-Dehydro-3-deoxy-D-arabino-heptonate 7-phosphate + Orthophosphate (R01826, EC 2.5.1.54). Catalysed by 3-deoxy-7-phosphoheptulonate synthase: CAMM_04955, CAMM_08985.
2) 2-Dehydro-3-deoxy-D-arabino-heptonate 7-phosphate <=> 3-Dehydroquinate. 2-Dehydro-3-deoxy-D-arabino-heptonate 7-phosphate <=> 3-Dehydroquinate + Orthophosphate (R03083, EC 4.2.3.4). Catalysed by 3-dehydroquinate synthase: CAMM_06420.
3) 3-Dehydroquinate <=> 3-Dehydroshikimate. 3-Dehydroquinate <=> 3-Dehydroshikimate + H2O (R03084, EC 4.2.1.10). Catalysed by 3-dehydroquinate dehydratase II: CAMM_06425.
4) 3-Dehydroshikimate <=> Shikimate. Reaction R02413. No gene is listed for this step.
5) Shikimate <=> Shikimate 3-phosphate. ATP + Shikimate <=> ADP + Shikimate 3-phosphate (R02412, EC 2.7.1.71). Catalysed by shikimate kinase: CAMM_06415.
6) Shikimate 3-phosphate <=> 5-O-(1-Carboxyvinyl)-3-phosphoshikimate. Phosphoenolpyruvate + Shikimate 3-phosphate <=> Orthophosphate + 5-O-(1-Carboxyvinyl)-3-phosphoshikimate (R03460, EC 2.5.1.19). Catalysed by 3-phosphoshikimate 1-carboxyvinyltransferase: CAMM_09915.
7) 5-O-(1-Carboxyvinyl)-3-phosphoshikimate <=> Chorismate. 5-O-(1-Carboxyvinyl)-3-phosphoshikimate <=> Chorismate + Orthophosphate (R01714, EC 4.2.3.5). Catalysed by chorismate synthase: CAMM_06410.

Tryptophan biosynthesis, chorismate => tryptophan (module M00023, partly present)
1) Chorismate <=> Anthranilate. Chorismate + Ammonia <=> Anthranilate + Pyruvate + H2O (R00985, EC 4.1.3.27). Catalysed by anthranilate synthase component I: CAMM_12645; anthranilate synthase component II: CAMM_12650. Alternatively: Chorismate + L-Glutamine <=> Anthranilate + Pyruvate + L-Glutamate (R00986, EC 4.1.3.27). Catalysed by anthranilate synthase component I: CAMM_12645; anthranilate synthase component II: CAMM_12650.
2) Anthranilate <=> N-(5-Phospho-D-ribosyl)anthranilate. N-(5-Phospho-D-ribosyl)anthranilate + Diphosphate <=> Anthranilate + 5-Phospho-alpha-D-ribose 1-diphosphate (R01073, EC 2.4.2.18). Catalysed by anthranilate phosphoribosyltransferase: CAMM_12655.
3) N-(5-Phospho-D-ribosyl)anthranilate <=> 1-(2-Carboxyphenylamino)-1-deoxy-D-ribulose 5-phosphate (R03509, EC 5.3.1.24). Catalysed by indole-3-glycerol phosphate synthase / phosphoribosylanthranilate isomerase: CAMM_12660; phosphoribosyl isomerase A: CAMM_05285.
4) 1-(2-Carboxyphenylamino)-1-deoxy-D-ribulose 5-phosphate <=> Indoleglycerol phosphate. 1-(2-Carboxyphenylamino)-1-deoxy-D-ribulose 5-phosphate <=> Indoleglycerol phosphate + CO2 + H2O (R03508, EC 4.1.1.48). Catalysed by indole-3-glycerol phosphate synthase: CAMM_05310; indole-3-glycerol phosphate synthase / phosphoribosylanthranilate isomerase: CAMM_12660.
5) Indoleglycerol phosphate <=> L-Tryptophan. L-Serine + Indoleglycerol phosphate <=> L-Tryptophan + D-Glyceraldehyde 3-phosphate + H2O (R02722, EC 4.2.1.20). Catalysed by tryptophan synthase alpha chain: CAMM_12670.

Ornithine-ammonia cycle (module M00978, partly present)
1) Ammonia <=> L-Glutamine. ATP + L-Glutamate + Ammonia <=> ADP + Orthophosphate + L-Glutamine (R00253, EC 6.3.1.2). Catalysed by glutamine synthetase: CAMM_04430, CAMM_04735, CAMM_04795.
2) L-Glutamine <=> Carbamoyl phosphate. 2 ATP + L-Glutamine + HCO3- + H2O <=> 2 ADP + Orthophosphate + L-Glutamate + Carbamoyl phosphate (R00575, EC 6.3.5.5). Catalysed by carbamoyl-phosphate synthase large subunit: carB (CAMM_07160); carbamoyl-phosphate synthase small subunit: CAMM_07165.
3) Carbamoyl phosphate <=> L-Citrulline. Carbamoyl phosphate + L-Ornithine <=> Orthophosphate + L-Citrulline (R01398, EC 2.1.3.3). Catalysed by ornithine carbamoyltransferase: CAMM_07325.
4) L-Citrulline <=> N-(L-Arginino)succinate. ATP + L-Citrulline + L-Aspartate <=> AMP + Diphosphate + N-(L-Arginino)succinate (R01954, EC 6.3.4.5). Catalysed by argininosuccinate synthase: CAMM_07315.
5) N-(L-Arginino)succinate <=> L-Arginine. N-(L-Arginino)succinate <=> Fumarate + L-Arginine (R01086, EC 4.3.2.1). Catalysed by argininosuccinate lyase: CAMM_07310.
6) L-Arginine <=> CO2 + Ammonia. Reaction R13308. No gene is listed for this step.

Glyoxylate cycle (module M00012, partly present)
1) Acetyl-CoA + Oxaloacetate <=> Citrate. Citrate + CoA <=> Acetyl-CoA + H2O + Oxaloacetate (R00351, EC 2.3.3.1, 2.3.3.5). Catalysed by citrate synthase: CAMM_09615; 2-methylcitrate synthase: CAMM_03190.
2) Citrate <=> cis-Aconitate. Citrate <=> cis-Aconitate + H2O (R01325, EC 4.2.1.3). Catalysed by aconitate hydratase: CAMM_03890, acnA (CAMM_06860).
3) cis-Aconitate <=> Isocitrate. Isocitrate <=> cis-Aconitate + H2O (R01900, EC 4.2.1.3). Catalysed by aconitate hydratase: CAMM_03890, acnA.
4) Isocitrate <=> Glyoxylate. Reaction R00479. No gene is listed for this step.
5) Acetyl-CoA + Glyoxylate => (S)-Malate. Reaction R00472 or R00473 then R10612. No gene is listed for this step.
6) (S)-Malate <=> Oxaloacetate. (S)-Malate + NAD+ <=> Oxaloacetate + NADH + H+ (R00342, EC 1.1.1.37). Catalysed by malate dehydrogenase: CAMM_10195.

Pantothenate biosynthesis, valine/L-aspartate => pantothenate (module M00119, partly present)
1) L-Valine <=> 3-Methyl-2-oxobutanoic acid. Reaction R01214 (CAMM_04865), as in step 5 of module M00019.
2) 3-Methyl-2-oxobutanoic acid <=> 2-Dehydropantoate. 5,10-Methylenetetrahydrofolate + 3-Methyl-2-oxobutanoic acid + H2O <=> Tetrahydrofolate + 2-Dehydropantoate (R01226, EC 2.1.2.11). Catalysed by 3-methyl-2-oxobutanoate hydroxymethyltransferase: CAMM_00120.
3) 2-Dehydropantoate <=> (R)-Pantoate. (R)-Pantoate + NADP+ <=> 2-Dehydropantoate + NADPH + H+ (R02472, EC 1.1.1.169). Catalysed by 2-dehydropantoate 2-reductase: CAMM_10110.
4) New starting compound: L-Aspartate <=> beta-Alanine. Reaction R00489. No gene is listed for this step.
5) (R)-Pantoate + beta-Alanine <=> Pantothenate. ATP + (R)-Pantoate + beta-Alanine <=> AMP + Diphosphate + Pantothenate (R02473, EC 6.3.2.1). Catalysed by pantoate--beta-alanine ligase: CAMM_00115, CAMM_11195.

Phenylalanine biosynthesis, chorismate => phenylpyruvate => phenylalanine (module M00024, partly present)
1) Chorismate <=> Prephenate (R01715, EC 5.4.99.5). Catalysed by chorismate mutase: CAMM_09505.
2) Prephenate <=> Phenylpyruvate. Prephenate <=> Phenylpyruvate + H2O + CO2 (R01373, EC 4.2.1.51). Catalysed by prephenate dehydratase: CAMM_11975.
3) Phenylpyruvate <=> L-Phenylalanine. L-Phenylalanine + 2-Oxoglutarate <=> Phenylpyruvate + L-Glutamate (R00694, EC 2.6.1.9). Catalysed by histidinol-phosphate aminotransferase: CAMM_05260, CAMM_12610.

Trehalose biosynthesis, D-glucose-1P => trehalose (module M00565, partly present)
1) D-Glucose 1-phosphate <=> ADP-glucose. ATP + D-Glucose 1-phosphate <=> Diphosphate + ADP-glucose (R00948, EC 2.7.7.27). Catalysed by glucose-1-phosphate adenylyltransferase: CAMM_08485.
2) ADP-glucose <=> Amylose. Reaction R02421. No gene is listed for this step.
3) Amylose <=> Starch (R02110, EC 2.4.1.18). Catalysed by 1,4-alpha-glucan branching enzyme: CAMM_08085.
4) Starch <=> Maltodextrin. Starch + n H2O <=> (n+1) Maltodextrin (R11261, EC 3.2.1.68). Catalysed by isoamylase: CAMM_05235.
5) Maltodextrin <=> 1-alpha-D-[(1->4)-alpha-D-Glucosyl](n-1)-alpha-D-glucopyranoside. Reaction R01824. No gene is listed for this step.
6) 1-alpha-D-[(1->4)-alpha-D-Glucosyl](n-1)-alpha-D-glucopyranoside <=> alpha,alpha-Trehalose. Reaction R11256. No gene is listed for this step.

Further reactions
Acetyl-CoA <=> Acetoacetyl-CoA. 2 Acetyl-CoA <=> CoA + Acetoacetyl-CoA (R00238, EC 2.3.1.9). Catalysed by acetyl-CoA C-acetyltransferase: CAMM_03815, CAMM_12470.
Hydrogen peroxide <=> Oxygen. 2 Hydrogen peroxide <=> Oxygen + 2 H2O (R00009, EC 1.11.1.6). Catalysed by catalase: CAMM_01410.
Glycine <=> L-Serine. 5,10-Methylenetetrahydrofolate + Glycine + H2O <=> Tetrahydrofolate + L-Serine (R00945, EC 2.1.2.1). Catalysed by glycine hydroxymethyltransferase: CAMM_08970.
Glycine <=> Ammonia. Glycine + Tetrahydrofolate + NAD+ <=> 5,10-Methylenetetrahydrofolate + Ammonia + CO2 + NADH + H+ (R01221, EC 1.4.1.27). Catalysed by glycine cleavage system P protein (glycine dehydrogenase): CAMM_04845; dihydrolipoyl dehydrogenase: CAMM_01825; glycine cleavage system T protein (aminomethyltransferase): CAMM_04840; glycine cleavage system H protein: CAMM_04825.
2-Methoxy-6-all-trans-polyprenyl-1,4-benzoquinol <=> 5-Methoxy-2-methyl-3-(all-trans-polyprenyl)benzene-1,4-diol. S-Adenosyl-L-methionine + 2-Methoxy-6-all-trans-polyprenyl-1,4-benzoquinol <=> S-Adenosyl-L-homocysteine + 5-Methoxy-2-methyl-3-(all-trans-polyprenyl)benzene-1,4-diol (R09737, EC 2.1.1.201). Catalysed by demethylmenaquinone methyltransferase / 2-methoxy-6-polyprenyl-1,4-benzoquinol methylase: CAMM_02245.
3,4-Dihydroxy-L-phenylalanine <=> 4,5-seco-Dopa. 3,4-Dihydroxy-L-phenylalanine + Oxygen <=> 4,5-seco-Dopa (R08836, EC 1.13.11.-). Catalysed by 4,5-DOPA dioxygenase extradiol: CAMM_00145.
D-Fructose 6-phosphate <=> D-Mannose 6-phosphate. D-Mannose 6-phosphate <=> D-Fructose 6-phosphate (R00772, EC 5.3.1.8). Catalysed by mannose-6-phosphate isomerase: CAMM_09985.
D-Mannose 6-phosphate <=> D-Mannose 1-phosphate (R01818, EC 5.4.2.8). Catalysed by phosphomannomutase: manB (CAMM_10015).
D-Mannose 1-phosphate <=> GDP-mannose. GTP + D-Mannose 1-phosphate <=> Diphosphate + GDP-mannose (R00885, EC 2.7.7.13). Catalysed by mannose-1-phosphate guanylyltransferase: CAMM_10035.
Uroporphyrinogen III <=> Precorrin 2. 2 S-Adenosyl-L-methionine + Uroporphyrinogen III <=> 2 S-Adenosyl-L-homocysteine + Precorrin 2 (R03194, EC 2.1.1.107). Catalysed by uroporphyrinogen III methyltransferase / synthase: CAMM_02025.
Anthraniloyl-CoA <=> 2-Methylquinolin-4-ol. Anthraniloyl-CoA + 2 Malonyl-CoA <=> 2-Methylquinolin-4-ol + 3 CO2 + 3 CoA (R12049, EC 2.3.1.-). Catalysed by acyl carrier protein: CAMM_04565.
Indoleglycerol phosphate <=> Indole. Indoleglycerol phosphate <=> Indole + D-Glyceraldehyde 3-phosphate (R02340, EC 4.2.1.20). Catalysed by tryptophan synthase alpha chain: CAMM_12670.
L-Methionine <=> S-Adenosyl-L-methionine. Orthophosphate + Diphosphate + S-Adenosyl-L-methionine <=> ATP + L-Methionine + H2O (R00177, EC 2.5.1.6). Catalysed by S-adenosylmethionine synthetase: CAMM_07130.
Fe-coproporphyrin III <=> Heme. Fe-coproporphyrin III + 2 Hydrogen peroxide <=> Heme + 2 CO2 + 4 H2O (R11522, EC 1.3.98.5). Catalysed by hydrogen peroxide-dependent heme synthase: CAMM_06150.
L-Arogenate <=> L-Phenylalanine. L-Arogenate <=> L-Phenylalanine + H2O + CO2 (R00691, EC 4.2.1.51). Catalysed by prephenate dehydratase: CAMM_11975.
3-Dehydroshikimate <=> 3,4-Dihydroxybenzoate. 3-Dehydroshikimate <=> 3,4-Dihydroxybenzoate + H2O (R01627, EC 4.2.1.118). Catalysed by 3-dehydroshikimate dehydratase: CAMM_03385.
trans,trans-Farnesyl diphosphate <=> di-trans,poly-cis-Undecaprenyl diphosphate. trans,trans-Farnesyl diphosphate + 8 Isopentenyl diphosphate <=> di-trans,poly-cis-Undecaprenyl diphosphate + 8 Diphosphate (R06447, EC 2.5.1.31). Catalysed by undecaprenyl diphosphate synthase: CAMM_04245.
Acetyl-CoA <=> Malonyl-CoA. ATP + Acetyl-CoA + HCO3- <=> ADP + Orthophosphate + Malonyl-CoA (R00742, EC 6.4.1.2). Catalysed by acetyl-CoA/propionyl-CoA/long-chain acyl-CoA carboxylase, biotin carboxylase, biotin carboxyl carrier protein: CAMM_03205, CAMM_11950.
Acetaldehyde <=> Acetate. Acetaldehyde + NAD+ + H2O <=> Acetate + NADH + H+ (R00710, EC 1.2.1.3). Catalysed by aldehyde dehydrogenase (NAD+): CAMM_02885.
Acetate <=> Acetyl-CoA. ATP + Acetate + CoA <=> AMP + Diphosphate + Acetyl-CoA (R00235, EC 6.2.1.1). Catalysed by acetyl-CoA synthetase: CAMM_03835.
Acetaldehyde <=> Acetate. Acetaldehyde + NADP+ + H2O <=> Acetate + NADPH + H+ (R00711, EC 1.2.1.-). Catalysed by aldehyde dehydrogenase: CAMM_11590.
Malonyl-CoA <=> Dodecanoyl-[acyl-carrier protein]. Malonyl-CoA + Acetyl-CoA <=> Dodecanoyl-[acyl-carrier protein] (R11671). Catalysed by 3-oxoacyl-[acyl-carrier protein] reductase: CAMM_01500, CAMM_07755, CAMM_09315, CAMM_09320.
Pyruvate <=> Phosphoenolpyruvate. ATP + Pyruvate <=> ADP + Phosphoenolpyruvate (R00200, EC 2.7.1.40). Catalysed by pyruvate kinase: CAMM_05320.
